AGORA2 Clostridium botulinum A str Hall: Urea cycle
Organism: Clostridium botulinum A str Hall
6 reactions and 6 genes.

1. Acetylornithine deacetylase, reversible, EC 3.5.1.14, 3.5.1.16
   N(2)-acetyl-L-ornithine + Water ⇌ Acetate + Ornithine  (cytosol)
   Genes: 441771.6.3343_8.peg
   MetaNetX MNXR30607

2. L Citrulline N5 carbamoyldihydrolase
   L-citrulline + Water + 2 proton ⇌ Carbon dioxide + Ammonium + Ornithine  (cytosol)
   Genes: g.1489.peg.1603
   MetaNetX MNXR93673

3. ornithine carbamoyltransferase, EC 2.1.3.3
   Carbamoyl phosphate + Ornithine ⇌ L-citrulline + proton + hydrogenphosphate  (cytosol)
   Genes: 441771.6.2386_21.peg or 441771.6.2705_21.peg
   MetaNetX MNXR51003

4. Ornithine Decarboxylase, EC 4.1.1.17
   proton + Ornithine → Carbon dioxide + Putrescine  (cytosol)
   Genes: ((g.1489.peg.2162)) or ((g.1489.peg.2854))
   Rhea 22967; KEGG R00670; MetaNetX MNXR102209

5. Spermidine Synthase, EC 2.5.1.16
   S-Adenosylmethioninamine + Putrescine → 5-Methylthioadenosine + proton + Spermidine  (cytosol)
   KEGG R01920; MetaNetX MNXR95860

6. L-Glutamate 5-Semialdehyde Dehydratase (Spontaneous)
   L-Glutamate 5-semialdehyde → 1-Pyrroline-5-carboxylate + Water + proton  (cytosol)
   Rhea 28237; KEGG R03314; MetaNetX MNXR99897

Genes: 441771.6.3343_8.peg, g.1489.peg.1603, 441771.6.2386_21.peg, 441771.6.2705_21.peg, g.1489.peg.2162, g.1489.peg.2854